AGORA2 Salmonella enterica subsp enterica serovar Schwarzengrund str SL480: Glutamate metabolism
Organism: Salmonella enterica subsp enterica serovar Schwarzengrund str SL480
13 reactions and 21 genes.

- D-Glutamate <=> 5-Oxo-D-proline + H2O in the cytosol. D-Glutamate hydro-lyase (cyclizing), encoded by SESB_RS21305.
- D-Glutamate <=> L-glutamate in the cytosol. glutamate racemase (EC 5.1.1.3), encoded by (WP_000201804.1 or SESB_RS13895) or (SESB_RS16780 or WP_001160671.1).
- 2-Oxoglutarate + L-alanine <=> L-glutamate + Pyruvate in the cytosol. L-Alanine Transaminase (EC 2.6.1.2), no gene assigned.
- ATP + L-glutamate + H+ <=> ADP + L-Glutamyl 1-phosphate in the cytosol. ATP:L-glutamate 1-phosphotransferase, encoded by WP_000111274.1 or SESB_RS06830.
- ATP + L-glutamate + Ammonium => ADP + L-glutamine + H+ + phosphate in the cytosol. Glutamine Synthetase (EC 6.3.1.2), encoded by WP_001271699.1 or SESB_RS13315.
- L-glutamine + H2O => L-glutamate + Ammonium in the cytosol. glutaminase (EC 1.4.1.13, 1.4.7.1, 3.5.1.2, 3.5.1.38, 4.3.3.6, 6.3.4.2, 6.3.5.2, 6.3.5.4, 6.3.5.5), encoded by SESB_RS04610 or WP_000090081.1.
- L-glutamate + H+ => 4-Aminobutanoate + CO2 in the cytosol. Glutamate Decarboxylase (EC 4.1.1.15), encoded by WP_001278580.1 or WP_000978689.1.
- 4-Aminobutanoate + 2-Oxoglutarate => L-glutamate + Succinic semialdehyde in the cytosol. 4-aminobutyrate transaminase (EC 2.6.1.19), encoded by SESB_RS18090.
- L-glutamate + H2O + NAD+ => 2-Oxoglutarate + H+ + NADH + Ammonium in the cytosol. glutamate dehydrogenase (NAD) (EC 1.4.1.4), encoded by SESB_RS14335.
- L-glutamate + H2O + NADP+ <=> 2-Oxoglutarate + H+ + NADPH + Ammonium in the cytosol. glutamate dehydrogenase (NADP) (EC 1.4.1.4), encoded by SESB_RS19250 or SESB_RS14335.
- 2 L-glutamate + NADP+ <=> 2-Oxoglutarate + L-glutamine + H+ + NADPH in the cytosol. L-Glutamate:NADP+ oxidoreductase (transaminating) (EC 1.4.1.13), encoded by (SESB_RS21360 or SESB_RS15935 or SESB_RS15145) and SESB_RS15140.
- 1-Pyrroline-5-carboxylate + 2 H2O + NAD+ => L-glutamate + H+ + NADH in the cytosol. 1-pyrroline-5-carboxylate dehydrogenase (EC 1.5.1.12), encoded by SESB_RS11425.
- L-Glutamate 5-semialdehyde + H2O + NAD+ => L-glutamate + 2 H+ + NADH in the cytosol. 1-pyrroline-5-carboxylate dehydrogenase (EC 1.5.1.12), encoded by SESB_RS11425.